Nostoc-punctiforme (paromita98/RECONSTRUCTION-OF-GENOME-SCALE-METABOLIC-MODEL): 4-deoxy-L-threo-hex-4-enopyranuronate degradation
Organism: Nostoc punctiforme
5 reactions.

1. ATP:2-dehydro-3-deoxy-D-gluconate 6-phosphotransferase, EC 2.7.1.178, 2.7.1.45
   ATP + 2-keto-3-deoxygluconate → H+ + ADP + 2-Keto-3-deoxy-6-phosphogluconate  (cytosol)

2. 2-dehydro-3-deoxy-D-gluconate-6-phosphate D-glyceraldehyde-3-phosphate-lyase, EC 4.1.2.55, 4.1.2.14
   2-Keto-3-deoxy-6-phosphogluconate ⇌ Pyruvate + Glyceraldehyde3-phosphate  (cytosol)

3. 2-dehydro-3-deoxy-D-galactonate-6-phosphate D-glyceraldehyde-3-phosphate-lyase (pyruvate-forming), EC 4.1.2.55, 4.1.2.14
   2-Dehydro-3-deoxy-D-galactonate 6-phosphate ⇌ Pyruvate + Glyceraldehyde3-phosphate  (cytosol)

4. D-4-Hydroxy-2-oxoglutarate glyoxylate-lyase, EC 4.1.2.55, 4.1.2.14
   (2R)-2-hydroxy-4-oxopentanedioate ⇌ Pyruvate + Glyoxalate  (cytosol)

5. ATP:2-dehydro-3-deoxy-D-gluconate 6-phosphotransferase, EC 2.7.1.178, 2.7.1.45
   ATP + 2-keto-3-deoxygluconate → H+ + ADP + 2-Dehydro-3-deoxy-D-galactonate 6-phosphate  (cytosol)